Transport, Glycosomal in Leishmania major strain Friedlin
Subsystem of Published model iAC560, a genome-scale metabolic model of Leishmania major strain Friedlin. It holds 4 reactions.
The model file names no subsystems; reactions are grouped by the subsystem or pathway that their identifiers have in BiGG, VMH, KEGG or MetaCyc, so a group may be only a fragment of its pathway.

reaction | equation | compartment | EC | gene rule | PMID
alpha-glucose transport, glycosomal | alpha D glucose [cytosol] <=> alpha D glucose [glycosome] | several | - | - | -
beta-glucose transport, glycosomal | beta D glucose [cytosol] <=> beta D glucose [glycosome] | several | - | - | -
glycerol transport, glycosomal | Glycerol [cytosol] <=> Glycerol [glycosome] | several | - | - | -
Phosphoenolpyruvate transport, glycosome to cytosol | Phosphoenolpyruvate [cytosol] <=> Phosphoenolpyruvate [glycosome] | several | - | - | -